AGORA 1.03 Slackia exigua ATCC 700122: CoA synthesis
Organism: Slackia exigua ATCC 700122
11 reactions and 13 genes.

1. acyl-carrier protein synthase, EC 2.7.8.7
   apoprotein + Coenzyme A => acyl carrier protein + proton + adenosine 3,5-bismonophosphate(4-)  (cytosol)
   Genes: g.2778.peg.427 or g.2778.peg.791

2. 2 dehydropantoate formaldehyde lyase 3 methyl 2 oxobutanoate forming
   2-Dehydropantoate <=> 3-methyl-2-oxobutanoate + formaldehyde  (cytosol)
   Genes: g.2778.peg.1585

3. 3-methyl-2-oxobutanoate hydroxymethyltransferase, EC 2.1.2.11
   3-methyl-2-oxobutanoate + Water + 5,10-Methylenetetrahydrofolate => 2-Dehydropantoate + 5,6,7,8-Tetrahydrofolate  (cytosol)
   Genes: g.2778.peg.1585

4. 2 dehydropantoate 2 reductase
   2-Dehydropantoate + proton + Nicotinamide adenine dinucleotide phosphate - reduced <=> Nicotinamide adenine dinucleotide phosphate + (R)-Pantoate  (cytosol)
   Genes: g.2778.peg.1150

5. pantothenate synthase, EC 6.3.2.1
   beta-alanine + ATP + (R)-Pantoate => AMP + proton + (R)-Pantothenate + Diphosphate  (cytosol)
   Genes: 649764.3.peg.1469 or 649764.3.peg.1471

6. Pantothenate Kinase, EC 2.7.1.33
   ATP + (R)-Pantothenate => D-4-Phosphopantothenate + ADP + proton  (cytosol)
   Genes: 649764.3.peg.1564

7. Phosphopantothenate-Cysteine Ligase, EC 6.3.2, 6.3.2.5
   D-4-Phosphopantothenate + ATP + L-cysteine => N-((R)-4-Phosphopantothenoyl)-L-cysteine + AMP + proton + Diphosphate  (cytosol)
   Genes: 649764.3.peg.1565 or 649764.3.peg.162

8. Phosphopantothenoylcysteine Decarboxylase, EC 4.1.1.36
   N-((R)-4-Phosphopantothenoyl)-L-cysteine + proton => carbon dioxide + Pantetheine 4-phosphate  (cytosol)
   Genes: 649764.3.peg.1565 or 649764.3.peg.162

9. Phosphopantetheine Adenylyltransferase (Ec 2.7.7.3)
   ATP + proton + Pantetheine 4-phosphate => Dephospho-CoA + Diphosphate  (cytosol)
   Genes: 649764.3.peg.104

10. Dephospho Coenzyme A Kinase, EC 2.7.1.24
   ATP + Dephospho-CoA => ADP + Coenzyme A + proton  (cytosol)
   Genes: 649764.3.peg.765

11. (R)-4-Phosphopantothenate:L-Cysteine Ligase Ec:6.3.2.5
   D-4-Phosphopantothenate + CTP + L-cysteine => N-((R)-4-Phosphopantothenoyl)-L-cysteine + CMP + proton + Diphosphate  (cytosol)
   Genes: g.2778.peg.623 or g.2778.peg.900

Genes: g.2778.peg.1585, g.2778.peg.427, g.2778.peg.791, 649764.3.peg.765, g.2778.peg.1150, 649764.3.peg.1469, 649764.3.peg.1471, 649764.3.peg.1564, 649764.3.peg.1565, 649764.3.peg.162, 649764.3.peg.104, g.2778.peg.623, g.2778.peg.900